Nitrogen metabolism in Bordetella petrii (strain ATCC BAA-461 / DSM 12804 / CCUG 43448)
Subsystem of Path2Models BMID000000141046, a genome-scale metabolic model of Bordetella petrii (strain ATCC BAA-461 / DSM 12804 / CCUG 43448). It holds 27 reactions and 58 genes.
The model assigns no subsystems; reactions are grouped by the KEGG pathway of their KEGG reaction, so a group may be only a fragment of its pathway. Arrows are two-way because the pipeline did not curate directions.

reaction | equation | compartment | EC | gene rule | PMID
L-Glutamate:ammonia ligase (ADP-forming) | H(+) + L-glutamine zwitterion + ADP + phosphate <-> NH4(+) + ATP + L-glutamate | intracellular | 6.3.1.2 | Bpet2274 or MetaCyc_GJBO_2302_MONOMER | -
L-Glutamate:NADP+ oxidoreductase (transaminating) | H(+) + 2-oxoglutarate + L-glutamine zwitterion + NADPH <-> NADP(+) + 2 L-glutamate | intracellular | 1.4.1.13 | Bpet0152 or Bpet0153 or Bpet0421 or Bpet2493 or Bpet3801 or Bpet4447 or Bpet1328 or Bpet4026 or MetaCyc_GJBO_153_MONOMER or MetaCyc_GJBO_154_MONOMER | -
L-glutamate:NAD+ oxidoreductase (transaminating) | H(+) + NADH(2-) + 2-oxoglutarate + L-glutamine zwitterion <-> NAD(+) + 2 L-glutamate | intracellular | 1.4.1.14 | Bpet0152 or Bpet0153 or Bpet0421 or Bpet2493 or Bpet3801 or Bpet4447 or Bpet1328 or Bpet4026 | -
L-glutamate:NAD+ oxidoreductase (deaminating) | H2O + NAD(+) + L-glutamate <-> H(+) + NADH(2-) + NH4(+) + 2-oxoglutarate | intracellular | 1.4.1.2, 1.4.1.3, 1.4.1.4 | Bpet2493 or Bpet0421 or Bpet0152 or Bpet0153 or Bpet3801 or Bpet4447 | -
L-Glutamate:NADP+ oxidoreductase (deaminating) | H2O + NADP(+) + L-glutamate <-> H(+) + NH4(+) + 2-oxoglutarate + NADPH | intracellular | 1.4.1.13, 1.4.1.2, 1.4.1.3, 1.4.1.4 | Bpet2493 or Bpet0421 or Bpet0152 or Bpet0153 or Bpet3801 or Bpet4447 or MetaCyc_GJBO_153_MONOMER or MetaCyc_GJBO_154_MONOMER or MetaCyc_GJBO_424_MONOMER or MetaCyc_GJBO_2520_MONOMER | -
ammonia:NAD+ oxidoreductase | 2 H(+) + NADH(2-) + hydroxylamine <-> NH4(+) + H2O + NAD(+) | intracellular | 1.7.1.10, 1.7.99.1 | Bpet4054 or Bpet4065 | -
NIRBD-RXN.c | 5 H(+) + 3 NADH(2-) + nitrite <-> NH4(+) + 2 H2O + 3 NAD(+) | intracellular | 1.6.6.-, 1.7.1.4 | Bpet3639 or Bpet3640 | -
nitrite:NAD+ oxidoreductase | H(+) + NADH(2-) + nitrate <-> nitrite + H2O + NAD(+) | intracellular | 1.17.3.2, 1.7.1.1, 1.7.1.2 | Bpet3638 or Bpet3824 or Bpet3825 or Bpet3826 or Bpet3827 or Bpet4079 or Bpet4082 or Bpet4989 or Bpet4990 or Bpet4991 or Bpet4992 | -
nitrous-oxide:NAD+ oxidoreductase | H2O + dinitrogen oxide + NAD(+) <-> H(+) + NADH(2-) + 2 nitric oxide | intracellular | 1.7.1.14, 1.7.2.5, 1.7.99.7 | Bpet3560 or Bpet4049 or Bpet4050 | -
nitric-oxide:ferricytochrome-c oxidoreductase | H2O + nitric oxide + ferricytochrome c <-> H(+) + nitrite + ferrocytochrome c | intracellular | 1.7.2.1 | Bpet4054 or Bpet4065 | -
nitrogen:ferricytochrome-c oxidoreductase (N2O-forming) | H2O + 2 ferricytochrome c + dinitrogen <-> 2 H(+) + 2 ferrocytochrome c + dinitrogen oxide | intracellular | 1.7.2.4 | Bpet4339 | -
nitrous-oxide:ferricytochrome-c oxidoreductase | H2O + 2 ferricytochrome c + dinitrogen oxide <-> 2 H(+) + 2 nitric oxide + 2 ferrocytochrome c | intracellular | 1.7.2.5 | Bpet3560 or Bpet4049 or Bpet4050 | -
ammonia:ferricytochrome-c oxidoreductase | 6 H(+) + nitrite + 6 ferrocytochrome c <-> NH4(+) + 2 H2O + 6 ferricytochrome c | intracellular | 1.7.2.2 | Bpet3639 or Bpet3640 | -
Nitrite reductase (NAD(P)H) | 5 H(+) + nitrite + 3 NADPH <-> NH4(+) + 2 H2O + 3 NADP(+) | intracellular | 1.7.1.4 | Bpet3639 or Bpet3640 or MetaCyc_GJBO_3693_MONOMER or MetaCyc_GJBO_3694_MONOMER | -
nitrite:NADP+ oxidoreductase | H(+) + nitrate + NADPH <-> nitrite + H2O + NADP(+) | intracellular | 1.7.1.1, 1.7.1.2, 1.7.1.3 | Bpet3638 or Bpet3824 or Bpet3825 or Bpet3826 or Bpet3827 or Bpet4079 or Bpet4082 or Bpet4989 or Bpet4990 or Bpet4991 or Bpet4992 or MetaCyc_GJBO_4141_MONOMER | -
nitrous-oxide:NADP+ oxidoreductase | H2O + NADP(+) + dinitrogen oxide <-> H(+) + 2 nitric oxide + NADPH | intracellular | 1.7.1.14, 1.7.2.5 | Bpet3560 or Bpet4049 or Bpet4050 | -
nitric-oxide:oxidized azurin oxidoreductase | H2O + nitric oxide + an oxidized azurin <-> H(+) + nitrite + a reduced azurin | intracellular | 1.7.2.1 | Bpet4054 or Bpet4065 | -
nitrite:acceptor oxidoreductase | nitrite + H2O + an oxidized electron acceptor <-> nitrate + AH2 | intracellular | 1.7.99.4 | Bpet3638 or Bpet3824 or Bpet3825 or Bpet3826 or Bpet3827 or Bpet4079 or Bpet4082 or Bpet4989 or Bpet4990 or Bpet4991 or Bpet4992 or MetaCyc_GJBO_4141_MONOMER or MetaCyc_GJBO_4145_MONOMER or MetaCyc_GJBO_3692_MONOMER or MetaCyc_GJBO_3883_MONOMER or MetaCyc_GJBO_3884_MONOMER or MetaCyc_GJBO_3885_MONOMER or MetaCyc_GJBO_3886_MONOMER or MetaCyc_GJBO_4142_MONOMER or MetaCyc_GJBO_5064_MONOMER or MetaCyc_GJBO_5065_MONOMER or MetaCyc_GJBO_5066_MONOMER or MetaCyc_GJBO_5067_MONOMER | -
nitrite:ferredoxin oxidoreductase | nitrite + 2 oxidized ferredoxin + H2O <-> 2 reduced ferredoxin + nitrate | intracellular | 1.7.7.2 | Bpet3638 or Bpet3824 or Bpet3825 or Bpet3826 or Bpet3827 or Bpet4079 or Bpet4082 or Bpet4989 or Bpet4990 or Bpet4991 or Bpet4992 or MetaCyc_GJBO_4141_MONOMER | -
Ammonia:ferredoxin oxidoreductase | 7 H(+) + nitrite + 6 reduced ferredoxin <-> NH4(+) + 6 oxidized ferredoxin + 2 H2O | intracellular | 1.7.7.1 | Bpet3639 or Bpet3640 | -
Nitrile aminohydrolase | 2 H2O + a nitrile <-> NH4(+) + fatty acid anion | intracellular | 3.5.5.1, 3.5.5.2, 3.5.5.5, 3.5.5.7 | Bpet2740 or MetaCyc_GJBO_2772_MONOMER | -
R09809 | H2O + dinitrogen oxide <-> NH4(+) + nitric oxide | intracellular | 1.7.1.14 | Bpet3560 or Bpet4049 or Bpet4050 | -
carbamate hydro-lyase | 2 H(+) + carbamate <-> CO(2) + NH4(+) | intracellular | 3.5.1.110, 4.2.1.104 | - | -
carbonate hydro-lyase (carbon-dioxide-forming) | H(+) + bicarbonate <-> CO(2) + H2O | intracellular | 1.6.5.4, 4.2.1.1 | Bpet4535 or Bpet4995 or MetaCyc_GJBO_4603_MONOMER or MetaCyc_GJBO_5070_MONOMER | -
Cyanate C-N-lyase | H(+) + CO(2) + carbamate <-> H(+) + isocyanic acid + bicarbonate | intracellular | 4.2.1.104 | Bpet3621 | -
R09808 | dinitrogen oxide + dinitrogen <-> hydrogen azide + nitric oxide | intracellular | 1.7.1.14 | Bpet3560 or Bpet4049 or Bpet4050 | -
ethylnitronate:oxygen 2-oxidoreductase (nitrite-forming) | H(+) + nitrite + H2O + flavin mononucleotide + acetaldehyde <-> FMNH2 + nitroethane + dioxygen | intracellular | 1.13.12.16 | Bpet0364 or Bpet0377 or Bpet3091 or Bpet3829 | -